Path2Models BMID000000140557: Glycolysis / Gluconeogenesis
Organism: Shewanella violacea (strain JCM 10179 / CIP 106290 / LMG 19151 / DSS12)
38 reactions and 56 genes.
The model assigns no subsystems; reactions are grouped by the KEGG pathway of their KEGG reaction, so a group may be only a fragment of its pathway. Arrows are two-way because the pipeline did not curate directions.

1. D-fructose-1,6-bisphosphate D-glyceraldehyde-3-phosphate-lyase (glycerone-phosphate-forming), EC 4.1.2.13
   D-fructofuranose 1,6-bisphosphate(4-) ⇌ D-glyceraldehyde 3-phosphate + glycerone phosphate  (intracellular)
   Genes: SVI_0717 or MetaCyc_GCRO_743_MONOMER

2. D-glyceraldehyde-3-phosphate:NAD+ oxidoreductase (phosphorylating), EC 1.2.1.12, 1.2.1.13, 1.2.1.59
   H(+) + NADH(2-) + 3-phosphonato-D-glyceroyl phosphate(4-) ⇌ D-glyceraldehyde 3-phosphate + NAD(+) + phosphate  (intracellular)
   Genes: SVI_0320 or SVI_0715 or SVI_2154 or SVI_2156

3. D-glyceraldehyde-3-phosphate aldose-ketose-isomerase, EC 5.3.1.1
   glycerone phosphate ⇌ D-glyceraldehyde 3-phosphate  (intracellular)
   Genes: SVI_3293 or MetaCyc_GCRO_3416_MONOMER

4. D-glyceraldehyde-3-phosphate:NADP+ oxidoreductase (phosphorylating), EC 1.2.1.13, 1.2.1.59
   H(+) + 3-phosphonato-D-glyceroyl phosphate(4-) + NADPH ⇌ NADP(+) + D-glyceraldehyde 3-phosphate + phosphate  (intracellular)
   Genes: SVI_0320 or SVI_0715 or SVI_2154 or SVI_2156 or MetaCyc_GCRO_329_MONOMER or MetaCyc_GCRO_2224_MONOMER or MetaCyc_GCRO_2226_MONOMER

5. D-glyceraldehyde 3-phosphate:NADP+ oxidoreductase, EC 1.2.1.9
   H2O + NADP(+) + D-glyceraldehyde 3-phosphate ⇌ 2 H(+) + 3-phospho-D-glycerate + NADPH  (intracellular)
   Genes: MetaCyc_GCRO_329_MONOMER or MetaCyc_GCRO_2224_MONOMER or MetaCyc_GCRO_2226_MONOMER

6. 2-Phospho-D-glycerate 2,3-phosphomutase, EC 5.4.2.1, 5.4.2.4
   3-phospho-D-glycerate ⇌ 2-phospho-D-glycerate  (intracellular)
   Genes: SVI_0653 or SVI_4306 or MetaCyc_GCRO_4471_MONOMER

7. 2-phospho-D-glycerate hydro-lyase (phosphoenolpyruvate-forming), EC 4.2.1.11
   H2O + phosphoenolpyruvate ⇌ 2-phospho-D-glycerate  (intracellular)
   Genes: SVI_3175 or MetaCyc_GCRO_3296_MONOMER

8. ATP:3-phospho-D-glycerate 1-phosphotransferase, EC 2.7.2.3
   3-phosphonato-D-glyceroyl phosphate(4-) + ADP ⇌ 3-phospho-D-glycerate + ATP  (intracellular)
   Genes: SVI_0716 or MetaCyc_GCRO_742_MONOMER

9. D-glyceraldehyde-3-phosphate:ferredoxin oxidoreductase, EC 1.2.7.5, 1.2.7.6
   2 H(+) + 3-phospho-D-glycerate + 2 reduced ferredoxin ⇌ 2 oxidized ferredoxin + H2O + D-glyceraldehyde 3-phosphate  (intracellular)

10. pyruvate:ferredoxin 2-oxidoreductase (CoA-acetylating), EC 1.2.7.-, 1.2.7.1
   H(+) + CO(2) + reduced ferredoxin + acetyl-CoA(4-) ⇌ CoA + oxidized ferredoxin + pyruvate  (intracellular)
   Genes: SVI_0264 or SVI_0265 or SVI_0266 or SVI_1625

11. pyruvate:thiamin diphosphate acetaldehydetransferase (decarboxylating), EC 1.2.4.1, 2.2.1.6, 4.1.1.1
   H(+) + H(+) + pyruvate + Thiamine diphosphate ⇌ CO(2) + 2-Hydroxyethyl-ThPP  (intracellular)
   Genes: SVI_0264 or SVI_2593 or SVI_2594 or SVI_3867 or SVI_3868 or SVI_0265 or SVI_0266

12. R03270, EC 1.2.4.1
   H(+) + [Dihydrolipoyllysine-residue acetyltransferase] S-acetyldihydrolipoyllysine + Thiamine diphosphate ⇌ 2-Hydroxyethyl-ThPP + Enzyme N6-(lipoyl)lysine  (intracellular)
   Genes: SVI_0264 or SVI_0265 or SVI_0266

13. enzyme N6-(dihydrolipoyl)lysine:NAD+ oxidoreductase, EC 1.8.1.4
   H(+) + NADH(2-) + Enzyme N6-(lipoyl)lysine ⇌ dihydrolipoylprotein + NAD(+)  (intracellular)
   Genes: SVI_0266 or SVI_2734 or SVI_2735 or SVI_0813 or SVI_2042 or SVI_2043 or SVI_2044 or SVI_0264 or SVI_0265

14. acetyl-CoA:enzyme N6-(dihydrolipoyl)lysine S-acetyltransferase, EC 2.3.1.12
   dihydrolipoylprotein + acetyl-CoA(4-) ⇌ CoA + [Dihydrolipoyllysine-residue acetyltransferase] S-acetyldihydrolipoyllysine  (intracellular)
   Genes: SVI_0265 or SVI_0264 or SVI_0266

15. ethanol:NAD+ oxidoreductase, EC 1.1.1.1, 1.1.1.6, 1.1.1.71, 1.1.1.78
   H(+) + NADH(2-) + acetaldehyde ⇌ ethanol + NAD(+)  (intracellular)
   Genes: SVI_1071 or SVI_2024 or SVI_3328 or MetaCyc_GCRO_3451_MONOMER

16. Ethanol:NADP+ oxidoreductase, EC 1.1.1.1, 1.1.1.184, 1.1.1.191, 1.1.1.2, 1.1.1.21, 1.1.1.215, 1.1.1.263, 1.1.1.265, 1.1.1.283, 1.1.1.71, 1.1.1.72, 1.1.1.79, 1.1.1.91
   H(+) + NADPH + acetaldehyde ⇌ ethanol + NADP(+)  (intracellular)
   Genes: SVI_1071 or SVI_2024 or SVI_3328

17. ethanol:cytochrome c oxidoreductase, EC 1.1.2.8
   2 H(+) + 2 ferrocytochrome c + acetaldehyde ⇌ 2 ferricytochrome c + ethanol  (intracellular)
   Genes: SVI_1071 or SVI_2024 or SVI_3328

18. ethanol:cytochrome c oxidoreductase, EC 1.1.2.7
   2 H(+) + 2 a reduced cytochrome cL + acetaldehyde ⇌ ethanol + 2 Cytochrome cL  (intracellular)
   Genes: SVI_1071 or SVI_2024 or SVI_3328

19. Acetaldehyde:NAD+ oxidoreductase, EC 1.17.1.4, 1.2.1.18, 1.2.1.19, 1.2.1.21, 1.2.1.22, 1.2.1.24, 1.2.1.28, 1.2.1.3, 1.2.1.31, 1.2.1.32, 1.2.1.36, 1.2.1.39, 1.2.1.41, 1.2.1.46, 1.2.1.47, 1.2.1.48, 1.2.1.5, 1.2.1.69, 1.2.1.8, 1.5.1.12
   H2O + acetaldehyde + NAD(+) ⇌ 2 H(+) + NADH(2-) + acetate  (intracellular)
   Genes: MetaCyc_GCRO_1726_MONOMER

20. Acetate:CoA ligase (AMP-forming), EC 6.2.1.1
   diphosphate(3-) + AMP + acetyl-CoA(4-) ⇌ CoA + acetate + ATP  (intracellular)
   Genes: SVI_1798 or MetaCyc_GCRO_1863_MONOMER

21. Acetate:CoA ligase (ADP-forming), EC 6.2.1.13
   CoA + acetate + ATP ⇌ acetyl-CoA(4-) + ADP + phosphate  (intracellular)
   Genes: SVI_1798

22. (S)-Lactate:NAD+ oxidoreductase, EC 1.1.1.27
   H(+) + NADH(2-) + pyruvate ⇌ (S)-lactate + NAD(+)  (intracellular)
   Genes: MetaCyc_GCRO_810_MONOMER

23. ATP:oxaloacetate carboxy-lyase (transphosphorylating;phosphoenolpyruvate-forming), EC 4.1.1.49
   CO(2) + ADP + phosphoenolpyruvate ⇌ ATP + oxaloacetate  (intracellular)
   Genes: SVI_4020 or MetaCyc_GCRO_4163_MONOMER

24. GTP:oxaloacetate carboxy-lyase (adding GTP;phosphoenolpyruvate-forming), EC 4.1.1.32
   H(+) + oxaloacetate + GTP ⇌ CO(2) + GDP(2-) + phosphoenolpyruvate  (intracellular)
   Genes: SVI_4020 or MetaCyc_GCRO_4163_MONOMER

25. ITP:oxaloacetate carboxy-lyase (adding ITP; phosphoenolpyruvate-forming), EC 4.1.1.32, 4.1.1.49
   H(+) + CO(2) + phosphoenolpyruvate + IDP ⇌ ITP(3-) + oxaloacetate  (intracellular)
   Genes: SVI_4020

26. ATP:pyruvate 2-O-phosphotransferase, EC 2.7.1.40
   pyruvate + ATP ⇌ H(+) + ADP + phosphoenolpyruvate  (intracellular)
   Genes: SVI_2319 or SVI_1598 or SVI_1811 or MetaCyc_GCRO_2405_MONOMER

27. D-Fructose-1,6-bisphosphate 1-phosphohydrolase, EC 3.1.3.11
   H2O + D-fructofuranose 1,6-bisphosphate(4-) ⇌ beta-D-fructofuranose 6-phosphate(2-) + phosphate  (intracellular)
   Genes: SVI_3600 or MetaCyc_GCRO_3737_MONOMER

28. alpha-D-Glucose 6-phosphate ketol-isomerase, EC 5.3.1.9
   beta-D-fructofuranose 6-phosphate(2-) ⇌ alpha-D-glucose 6-phosphate(2-)  (intracellular)
   Genes: SVI_0985 or MetaCyc_GCRO_1012_MONOMER

29. Protein-N(pai)-phosphohistidine:sugar N(pai)-phosphotransferase, EC 2.7.1.69
   2 H(+) + alpha-D-glucose 6-phosphate(2-) + Protein histidine ⇌ D-glucopyranose + Protein N(pi)-phospho-L-histidine  (intracellular)
   Genes: SVI_1936

30. Protein-N(pai)-phosphohistidine:sugar N(pai)-phosphotransferase, EC 2.7.1.69
   2 H(+) + arbutin 6-phosphate + Protein histidine ⇌ hydroquinone O-beta-D-glucopyranoside + Protein N(pi)-phospho-L-histidine  (intracellular)
   Genes: SVI_1936

31. Protein-N(pai)-phosphohistidine:sugar N(pai)-phosphotransferase, EC 2.7.1.69
   2 H(+) + salicin-6-phosphate + Protein histidine ⇌ salicin + Protein N(pi)-phospho-L-histidine  (intracellular)
   Genes: SVI_1936

32. alpha-D-Glucose 1-phosphate 1,6-phosphomutase, EC 5.4.2.10, 5.4.2.2, 5.4.2.5, 5.4.2.6, 5.4.2.8
   alpha-D-glucose 6-phosphate(2-) ⇌ alpha-D-glucose 1-phosphate(2-)  (intracellular)
   Genes: SVI_2038 or MetaCyc_GCRO_2107_MONOMER or MetaCyc_GCRO_3143_MONOMER

33. alpha-D-Glucose 6-phosphate ketol-isomerase, EC 5.1.3.15, 5.3.1.9
   alpha-D-glucose 6-phosphate(2-) ⇌ beta-D-glucose 6-phosphate(2-)  (intracellular)
   Genes: SVI_0985 or SVI_2640

34. D-glucose-6-phosphate aldose-ketose-isomerase, EC 5.3.1.9
   beta-D-fructofuranose 6-phosphate(2-) ⇌ beta-D-glucose 6-phosphate(2-)  (intracellular)
   Genes: SVI_0985 or MetaCyc_GCRO_1012_MONOMER

35. ATP:beta-D-glucose 6-phosphotransferase, EC 2.7.1.1, 2.7.1.2
   H(+) + beta-D-glucose 6-phosphate(2-) + ADP ⇌ beta-D-glucose + ATP  (intracellular)

36. D-glucose 1-epimerase, EC 5.1.3.3
   beta-D-glucose ⇌ alpha-D-glucose  (intracellular)
   Genes: SVI_3714

37. ATP:D-fructose-6-phosphate 1-phosphotransferase, EC 2.7.1.11
   H(+) + D-fructofuranose 1,6-bisphosphate(4-) + ADP ⇌ ATP + beta-D-fructofuranose 6-phosphate(2-)  (intracellular)
   Genes: SVI_3600

38. ADP:D-fructose-6-phosphate 1-phosphotransferase, EC 2.7.1.146
   H(+) + AMP + D-fructofuranose 1,6-bisphosphate(4-) ⇌ ADP + beta-D-fructofuranose 6-phosphate(2-)  (intracellular)
   Genes: SVI_3600

Genes: SVI_0717, MetaCyc_GCRO_743_MONOMER, SVI_1071, SVI_2024, SVI_3328, MetaCyc_GCRO_3451_MONOMER, SVI_0264, SVI_2593, SVI_2594, SVI_3867, SVI_3868, SVI_0265, SVI_0266, SVI_2319, SVI_1598, SVI_1811, MetaCyc_GCRO_2405_MONOMER, SVI_3175, MetaCyc_GCRO_3296_MONOMER, SVI_0653, SVI_4306, MetaCyc_GCRO_4471_MONOMER, SVI_0320, SVI_0715, SVI_2154, SVI_2156, SVI_3293, MetaCyc_GCRO_3416_MONOMER, SVI_3600, MetaCyc_GCRO_3737_MONOMER, SVI_1936, SVI_0985, MetaCyc_GCRO_1012_MONOMER, SVI_2038, MetaCyc_GCRO_2107_MONOMER, MetaCyc_GCRO_3143_MONOMER, SVI_2640, SVI_3714, SVI_2734, SVI_2735, SVI_0813, SVI_2042, SVI_2043, SVI_2044, SVI_0716, MetaCyc_GCRO_742_MONOMER, SVI_1798, MetaCyc_GCRO_1863_MONOMER, MetaCyc_GCRO_329_MONOMER, MetaCyc_GCRO_2224_MONOMER, MetaCyc_GCRO_2226_MONOMER, SVI_1625, SVI_4020, MetaCyc_GCRO_4163_MONOMER, MetaCyc_GCRO_1726_MONOMER, MetaCyc_GCRO_810_MONOMER